Citrate cycle (TCA cycle) in Listeria monocytogenes serotype 1/2a str. 95-0093
Subsystem of 1196177.3 (emmamglass/PATHGENN), a genome-scale metabolic model of Listeria monocytogenes serotype 1/2a str. 95-0093. It holds 8 reactions and 8 genes.
The model file names no subsystems; reactions are grouped by the subsystem or pathway that their identifiers have in BiGG, VMH, KEGG or MetaCyc, so a group may be only a fragment of its pathway.
Gene identifiers with a prefix, such as ccv:CCV52592_0433, appear to be sequence matches in KEGG and can belong to other species.

reaction | equation | compartment | EC | gene rule | PMID
Fumarate Hydratase | L-Malate <-> Fumarate + H2O | cytosol | 4.2.1.2 | ccv:CCV52592_0433 or lmo:lmo2225 | -
Complex_II | Q + Succinate <-> QH2 + Fumarate | cytosol | 1.3.5.1 | lmn:LM5578_0390 or law:LACWKB8_0528 | -
Pyruvic Carboxylase | ATP + Pyruvate + H2CO3 -> ADP + Phosphate + Oxaloacetate + H+ | cytosol | 6.4.1.1 | lmo:lmo1072 | -
Citrate Synthase | Acetyl-CoA + Oxaloacetate + H2O -> CoA + Citrate + H+ | cytosol | 2.3.3.1, 2.3.3.16, 2.3.3.3 | lmo:lmo1567 | -
Aconitate Hydratase | Citrate <-> H2O + cis-Aconitate | cytosol | 4.2.1.3, 4.2.1.4 | lmn:LM5578_1788 | -
Aconitate Hydratase, Cytoplasmic, Putative / Citrate Hydro-Lyase/Aconitase, Putative | cis-Aconitate + H2O <-> Isocitrate | cytosol | 4.2.1.3 | lmn:LM5578_1788 | -
Isocitrate:Nadp+ Oxidoreductase | NADP + Isocitrate <-> NADPH + H+ + Oxalosuccinate | cytosol | 1.1.1.42 | lmo:lmo1566 | -
IDH (ambiguous) | Oxalosuccinate + H+ -> CO2 + 2-Oxoglutarate | cytosol | 1.1.1.42, 4.1.1.- | lmo:lmo1566 | -